One subsystem of AGORA2 Enterococcus faecalis TX0027, a genome-scale metabolic model of Enterococcus faecalis TX0027, version 2.01: 67 reactions and 50 genes.

1. dTDP-4-amino-4,6-dideoxy-D-glucose ammonia-lyase(dTDP-3-oxo-4,6-dideoxy-D-glucose-forming)
   dTDP-4-amino-4,6-dideoxy-D-galactose <=> dTDP-3-oxo-4,6-dideoxy-D-glucose + Ammonium  (cytosol)
   Genes: WP_002364548.1 or WP_002363108.1 or HMPREF9501_RS17400 or HMPREF9501_RS07380

2. R07384
   CMP + 2 proton + Plasmenylethanolamine <=> 1-Alkenyl-2-acylglycerol + CDP-ethanolamine(1-)  (cytosol)
   Genes: HMPREF9501_RS18265 or WP_002355894.1
   MetaNetX MNXR17268

3. CDP-glycerol polyglycerophosphate glycerophosphotransferase
   N-Acetyl-beta-D-mannosaminyl-1,4-N-acetyl-D- glucosaminyldiphosphoundecaprenol + 45 CDPglycerol <=> 45 CMP + 45 proton + Prenol-45n teichoic acid  (cytosol)
   Genes: HMPREF9501_RS16220 and unknown gene
   MetaNetX MNXR28650

4. D-alanine-polyphosphoribitol ligase
   45 D-alanine + 45 ATP + Prenol-45n teichoic acid => 45 AMP + 45 Water + 45 Diphosphate + Prenol-45n teichoic acid-alanine substituted  (cytosol)
   Genes: HMPREF9501_RS13900 and HMPREF9501_RS13910 and (WP_002356389.1 or HMPREF9501_RS13905) and HMPREF9501_RS13915
   MetaNetX MNXR28649

5. Teichoic acid D-alanine substituted export
   Peptidoglycan polymer (n-1 subunits) + Prenol-45n teichoic acid-alanine substituted <=> glycerol teichoic acid (n=45), linked, D-ala substituted + Undecaprenyl phosphate  (cytosol)
   Genes: HMPREF9501_RS11550 and HMPREF9501_RS11555
   MetaNetX MNXR28654

6. UDP-N-acetylglucosamine:undecaprenylphosphate N-acetylglucosamine -1-phosphate transferase, EC 2.7.8.33
   UDP-N-acetyl-alpha-D-glucosamine(2-) + Undecaprenyl phosphate => UMP + Undecaprenyl diphospho N-acetyl-glucosamine  (cytosol)
   Genes: HMPREF9501_RS11495 or (WP_002399413.1 or WP_002356916.1)
   MetaNetX MNXR81467

7. Minor teichoic acid synthesis (n=30)
   Water + 30 UDP-N-acetyl-D-galactosamine(2-) + 30 UDPglucose <=> minor teichoic acid (acetylgalactosamine glucose phosphate, n=30) + 30 UDP + 30 UMP  (cytosol)
   MetaNetX MNXR84311

8. phospho-N-acetylmuramoyl-pentapeptide-transferase (gamma-glutamate), EC 2.7.8.13
   UDP-N-acetylmuramoyl-L-alanyl-gamma-D-glutamyl-L-lysyl-D-alanyl-D-alanine + Undecaprenyl phosphate => Undecaprenyl-diphospho-N-acetylmuramoyl-L-alanyl-gamma-D-glutamyl-L-lysyl-D-alanyl-D-alanine + UMP  (cytosol)
   Genes: WP_002355894.1 or HMPREF9501_RS18265
   MetaNetX MNXR55822

9. UDP-N-acetylglucosamine-N-acetylmuramyl-(pentapeptide)pyrophosphoryl-undecaprenol N-acetylglucosamine transferase, EC 2.4.1.227
   Undecaprenyl-diphospho-N-acetylmuramoyl-L-alanyl-gamma-D-glutamyl-L-lysyl-D-alanyl-D-alanine + UDP-N-acetyl-alpha-D-glucosamine(2-) => proton + Undecaprenyl-diphospho-N-acetylmuramoyl-(N-acetylglucosamine)-L-alanyl-gamma-D-glutamyl-L-lysyl-D-alanyl-D-alanine + UDP  (cytosol)
   Genes: WP_002355896.1 or HMPREF9501_RS18275
   MetaNetX MNXR55984

10. glutamine synthetase (uaaGgla), EC 6.3.1.2
   ATP + Ammonium + Undecaprenyl-diphospho-N-acetylmuramoyl-(N-acetylglucosamine)-L-alanyl-gamma-D-glutamyl-L-lysyl-D-alanyl-D-alanine => ADP + proton + hydrogenphosphate + Undecaprenyl-diphospho-N-acetylmuramoyl-(N-acetylglucosamine)-L-alanyl-D-isoglutaminyl-L-lysyl-D-alanyl-D-alanine  (cytosol)
   Genes: HMPREF9501_RS16175
   MetaNetX MNXR83020

11. phospho-N-acetylmuramoyl-pentapeptide-transferase (meso-2,6-diaminopimelate), EC 2.7.8.13
   Undecaprenyl phosphate + UDP-N-acetylmuramoyl-L-alanyl-D-glutamyl-meso-2,6-diaminopimeloyl-D-alanyl-D-alanine => Undecaprenyl-diphospho-N-acetylmuramoyl-L-alanyl-D-glutamyl-meso-2,6-diaminopimeloyl-D-alanyl-D-alanine + UMP  (cytosol)
   Genes: WP_002355894.1 or HMPREF9501_RS18265
   MetaNetX MNXR4101

12. UDP-N-acetylglucosamine-N-acetylmuramyl-(pentapeptide)pyrophosphoryl-undecaprenol N-acetylglucosamine transferase, EC 2.4.1.227
   UDP-N-acetyl-alpha-D-glucosamine(2-) + Undecaprenyl-diphospho-N-acetylmuramoyl-L-alanyl-D-glutamyl-meso-2,6-diaminopimeloyl-D-alanyl-D-alanine => proton + Undecaprenyl-diphospho-N-acetylmuramoyl-(N-acetylglucosamine)-L-ala-D-glu-meso-2,6-diaminopimeloyl-D-ala-D-ala + UDP  (cytosol)
   Genes: HMPREF9501_RS18275 or WP_002355896.1
   MetaNetX MNXR55985

13. glutamine synthetase (uaagmda), EC 6.3.1.2
   ATP + Ammonium + Undecaprenyl-diphospho-N-acetylmuramoyl-(N-acetylglucosamine)-L-ala-D-glu-meso-2,6-diaminopimeloyl-D-ala-D-ala => ADP + proton + hydrogenphosphate + Undecaprenyl-diphospho-N-acetylmuramoyl-(N-acetylglucosamine)-L-alanyl-D-glutaminyl-meso-2,6-diaminopimeloyl-D-alanyl-D-alanine  (cytosol)
   Genes: HMPREF9501_RS16175
   MetaNetX MNXR83021

14. Peptidoglycan subunit synthesis
   Peptidoglycan polymer (n-1 subunits) + proton + Undecaprenyl-diphospho-N-acetylmuramoyl-(N-acetylglucosamine)-L-ala-D-glu-meso-2,6-diaminopimeloyl-D-ala-D-ala => Peptidoglycan polymer (n subunits) + Carbon dioxide + Undecaprenyl diphosphate  (cytosol)
   Genes: HMPREF9501_RS17070 or HMPREF9501_RS14575 or HMPREF9501_RS05885
   MetaNetX MNXR67415

15. undecaprenyl-diphosphatase, EC 3.6.1.27
   Water + Undecaprenyl diphosphate => proton + hydrogenphosphate + Undecaprenyl phosphate  (cytosol)
   Genes: HMPREF9501_RS10870 or WP_002359728.1
   MetaNetX MNXR55989

16. Teichoic acid glucose substituted export
   Peptidoglycan polymer (n-1 subunits) + Prenol-45n teichoic acid-glucose substituted <=> glycerol teichoic acid (n=45), linked, glucose substituted + Undecaprenyl phosphate  (cytosol)
   Genes: HMPREF9501_RS11555 and HMPREF9501_RS11550
   MetaNetX MNXR28653

17. Teichoic acid unsubstituted export
   Peptidoglycan polymer (n-1 subunits) + Prenol-45n teichoic acid <=> glycerol teichoic acid (n=45), linked, unsubstituted + Undecaprenyl phosphate  (cytosol)
   Genes: HMPREF9501_RS11550 and HMPREF9501_RS11555
   MetaNetX MNXR28652

18. Polyglycerol-phosphate alpha-glucosyltransferase
   Prenol-45n teichoic acid + 45 UDPglucose <=> 45 proton + Prenol-45n teichoic acid-glucose substituted + 45 UDP  (cytosol)
   MetaNetX MNXR80491

19. Ethanolamine ammonia-lyase, EC 4.3.1.7
   Ethanolamine => Acetaldehyde + Ammonium  (cytosol)
   Genes: HMPREF9501_RS05355 or (HMPREF9501_RS05350 or WP_002363986.1) or (HMPREF9501_RS11215 or WP_002356808.1)
   Rhea 15316; KEGG R00749; MetaNetX MNXR97968

20. glucosamine-1-phosphate N-acetyltransferase, EC 2.3.1.157
   Acetyl-CoA + D-Glucosamine 1-phosphate => N-Acetyl-D-glucosamine 1-phosphate + Coenzyme A + proton  (cytosol)
   Genes: 749498.3.800_5_4.peg
   MetaNetX MNXR2417

21. glutamine synthetase (uaaAgld), EC 6.3.1.2
   ATP + Ammonium + Undecaprenyl-diphospho-N-acetylmuramoyl-(N-acetylglucosamine)-L-alanyl-D-glutamyl-L-lysyl-D-alanyl-D-alanine => ADP + proton + hydrogenphosphate + Undecaprenyl-diphospho-N-acetylmuramoyl-(N-acetylglucosamine)-L-alanyl-D-glutaminyl-L-lysyl-D-alanyl-D-alanine  (cytosol)
   Genes: HMPREF9501_RS16175
   MetaNetX MNXR83019

22. Hexadecanoyl(palmitoyl)-glycerol-3-phosphate O-acyltransferase
   Glycerol 3-phosphate + fa6coa,Iso-C16:0 CoA Isohexadecanoyl-CoA <=> 1-hexadecanoyl-sn-glycerol 3-phosphate + Coenzyme A  (cytosol)
   Genes: WP_002360243.1 or (HMPREF9501_RS05410 and HMPREF9501_RS15110)
   MetaNetX MNXR80496

23. isoheptadecanoyl-UDP-glucosyltransferase (monoglucosyl)
   1,2-Diisoheptadecanoyl-sn-glycerol + UDPglucose <=> proton + Monoglucosyl-1,2 diisoheptadecanoylglycerol + UDP  (cytosol)
   MetaNetX MNXR80528

24. isoheptadecanoyl-UDP-glucosyltransferase (diglucosyl)
   Monoglucosyl-1,2 diisoheptadecanoylglycerol + UDPglucose <=> Diglucosyl-1,2 diisoheptadecanoylglycerol + proton + UDP  (cytosol)
   MetaNetX MNXR80519

25. isoheptadecanoyl-lipoteichoic acid synthesis (n=24), linked, unsubstituted, EC 2.7.8.12
   24 CDPglycerol + Diglucosyl-1,2 diisoheptadecanoylglycerol <=> 24 CMP + 24 proton + Isoheptadecanoyllipoteichoic acid (n=24), linked, unsubstituted  (cytosol)
   Genes: HMPREF9501_RS16220
   MetaNetX MNXR28749

26. Isoheptadecanoyl-lipoteichoic acid synthesis n=24 linked glucose substituted
   Isoheptadecanoyllipoteichoic acid (n=24), linked, unsubstituted + 24 UDPglucose <=> 24 proton + Isoheptadecanoyllipoteichoic acid (n=24), linked, glucose substituted + 24 UDP  (cytosol)
   MetaNetX MNXR80537

27. Isoheptadecanoyl-lipoteichoic acid synthesis n=24 unlinked D-alanine substituted
   24 D-alanine + 24 ATP + Isoheptadecanoyllipoteichoic acid (n=24), linked, unsubstituted => 24 AMP + 24 Water + Isoheptadecanoyllipoteichoic acid (n=24), linked, D-alanine substituted + 24 Diphosphate  (cytosol)
   Genes: HMPREF9501_RS13900
   MetaNetX MNXR28776

28. isoheptadecanoyl-lipoteichoic acid synthesis (n=24), linked, N-acetylglucosamine substituted, EC 2.7.8.-
   Isoheptadecanoyllipoteichoic acid (n=24), linked, unsubstituted + 24 UDP-N-acetyl-alpha-D-glucosamine(2-) <=> 24 proton + Isoheptadecanoyllipoteichoic acid (n=24), linked, N-acetyl-D-glucosamine + 24 UDP  (cytosol)
   Genes: HMPREF9501_RS11495
   MetaNetX MNXR67457

29. phosphoglucosamine mutase, EC 5.4.2.10
   D-Glucosamine 1-phosphate <=> D-Glucosamine 6-phosphate  (cytosol)
   Genes: 749498.3.1459_3.peg or 749498.3.2475_3.peg or 749498.3.2654_3.peg or 749498.3.2655_3.peg
   MetaNetX MNXR4183

30. Stearoyl-glycerol-3-phosphate O-acyltransferase
   Glycerol 3-phosphate + Stearoyl-CoA (n-C18:0CoA) => 1-octadecanoyl-sn-glycerol 3-phosphate + Coenzyme A  (cytosol)
   Genes: WP_002360243.1 or (HMPREF9501_RS05410 and HMPREF9501_RS15110)
   MetaNetX MNXR92341

31. Stearoyl-UDP-glucosyltransferase monoglucosyl
   1,2-Diacyl-sn-glycerol (dioctadecanoyl, n-C18:0) + UDPglucose => proton + Monoglucosyl-1,2 distearoylglycerol + UDP  (cytosol)
   MetaNetX MNXR94335

32. Stearoyl-UDP-glucosyltransferase diglucosyl
   Monoglucosyl-1,2 distearoylglycerol + UDPglucose => Diglucosyl-1,2 distearoylglycerol + proton + UDP  (cytosol)
   MetaNetX MNXR80518

33. stearoyl-lipoteichoic acid synthesis (n=24), linked, unsubstituted, EC 2.7.8.12
   24 CDPglycerol + Diglucosyl-1,2 distearoylglycerol <=> 24 CMP + 24 proton + Stearoyllipoteichoic acid (n=24), linked, unsubstituted  (cytosol)
   Genes: HMPREF9501_RS16220
   MetaNetX MNXR28748

34. Stearoyl-lipoteichoic acsd synthesis n=24 linked glucose substituted
   Stearoyllipoteichoic acid (n=24), linked, unsubstituted + 24 UDPglucose <=> 24 proton + Stearoyllipoteichoic acid (n=24), linked, glucose substituted + 24 UDP  (cytosol)
   MetaNetX MNXR80536

35. Stearoyl-lipoteichoic acid synthesis n=24 unlinked D-alanine substituted
   24 D-alanine + 24 ATP + Stearoyllipoteichoic acid (n=24), linked, unsubstituted => 24 AMP + 24 Water + 24 Diphosphate + Stearoyllipoteichoic acid (n=24), linked, D-alanine substituted  (cytosol)
   Genes: HMPREF9501_RS13900
   MetaNetX MNXR28775

36. stearoyl-lipoteichoic acid synthesis (n=24), linked, N-acetylglucosamine substituted, EC 2.7.8.-
   Stearoyllipoteichoic acid (n=24), linked, unsubstituted + 24 UDP-N-acetyl-alpha-D-glucosamine(2-) <=> 24 proton + Stearoyllipoteichoic acid (n=24), linked, N-acetyl-D-glucosamine + 24 UDP  (cytosol)
   Genes: HMPREF9501_RS11495
   MetaNetX MNXR67456

37. Tetradecanoyl-CoA(myristoyl)-glycerol-3-phosphate O-acyltransferase
   Glycerol 3-phosphate + Tetradecanoyl-CoA (n-C14:0CoA) <=> 1-tetradecanoyl-sn-glycerol 3-phosphate + Coenzyme A  (cytosol)
   Genes: WP_002360243.1 or (HMPREF9501_RS15110 and HMPREF9501_RS05410)
   MetaNetX MNXR28660

38. DTDP-4-Dehydrorhamnose 3, 5-Epimerase, EC 5.1.3.13
   dTDP-4-dehydro-6-deoxy-alpha-D-glucose(2-) => dTDP-4-dehydro-6-deoxy-L-mannose(2-)  (cytosol)
   Genes: HMPREF9501_RS11520 or WP_002356893.1
   MetaNetX MNXR74752

39. myristoyl-lipoteichoic acid synthesis (n=24), linked, unsubstituted, EC 2.7.8.12
   24 CDPglycerol + Diglucosyl-1,2 dimyristoylglycerol <=> 24 CMP + 24 proton + Myristoyllipoteichoic acid (n=24), linked, unsubstituted  (cytosol)
   Genes: HMPREF9501_RS16220
   MetaNetX MNXR28747

40. Myristoyl-lipoteichoic acid synthesis n=24 unlinked D-alanine substituted
   24 D-alanine + 24 ATP + Myristoyllipoteichoic acid (n=24), linked, unsubstituted => 24 AMP + 24 Water + Myristoyllipoteichoic acid (n=24), linked, D-alanine substituted + 24 Diphosphate  (cytosol)
   Genes: HMPREF9501_RS13900
   MetaNetX MNXR94336

41. myristoyl-lipoteichoic acid synthesis (n=24), linked, N-acetylglucosamine substituted, EC 2.7.8.-
   Myristoyllipoteichoic acid (n=24), linked, unsubstituted + 24 UDP-N-acetyl-alpha-D-glucosamine(2-) <=> 24 proton + Myristoyllipoteichoic acid (n=24), linked, N-acetyl-D-glucosamine + 24 UDP  (cytosol)
   Genes: HMPREF9501_RS11495
   MetaNetX MNXR67455

42. palmitoyl-lipoteichoic acid synthesis (n=24), linked, unsubstituted, EC 2.7.8.12
   24 CDPglycerol + Diglucosyl-1,2 dipalmitoylglycerol <=> 24 CMP + 24 proton + Palmitoyllipoteichoic acid (n=24), linked, unsubstituted  (cytosol)
   Genes: HMPREF9501_RS16220
   MetaNetX MNXR28746

43. Palmitoyl-lipoteichoic acid synthesis n=24 unlinked D-alanine substituted
   24 D-alanine + 24 ATP + Palmitoyllipoteichoic acid (n=24), linked, unsubstituted => 24 AMP + 24 Water + Palmitoyllipoteichoic acid (n=24), linked, D-alanine substituted + 24 Diphosphate  (cytosol)
   Genes: HMPREF9501_RS13900
   MetaNetX MNXR28773

44. palmitoyl-lipoteichoic acid synthesis (n=24), linked, N-acetylglucosamine substituted, EC 2.7.8.-
   Palmitoyllipoteichoic acid (n=24), linked, unsubstituted + 24 UDP-N-acetyl-alpha-D-glucosamine(2-) <=> 24 proton + Palmitoyllipoteichoic acid (n=24), linked, N-acetyl-D-glucosamine + 24 UDP  (cytosol)
   Genes: HMPREF9501_RS11495
   MetaNetX MNXR67454

45. anteisopentadecanoyl-lipoteichoic acid synthesis (n=24), linked, unsubstituted, EC 2.7.8.12
   24 CDPglycerol + Diglucosyl-1,2 dianteisopentadecanoylglycerol <=> Anteisopentadecanoyllipoteichoic acid (n=24), linked, unsubstituted + 24 CMP + 24 proton  (cytosol)
   Genes: HMPREF9501_RS16220
   MetaNetX MNXR28753

46. Anteisopentadecanoyl-lipoteichoic acid synthesis n=24 unlinked D-alanine substituted
   Anteisopentadecanoyllipoteichoic acid (n=24), linked, unsubstituted + 24 D-alanine + 24 ATP => Anteisopentadecanoyllipoteichoic acid (n=24), linked, D-alanine substituted + 24 AMP + 24 Water + 24 Diphosphate  (cytosol)
   Genes: HMPREF9501_RS13900
   MetaNetX MNXR80543

47. anteisopentadecanoyl-lipoteichoic acid synthesis (n=24), linked, N-acetylglucosamine substituted, EC 2.7.8.-
   Anteisopentadecanoyllipoteichoic acid (n=24), linked, unsubstituted + 24 UDP-N-acetyl-alpha-D-glucosamine(2-) <=> Anteisopentadecanoyllipoteichoic acid (n=24), linked, N-acetyl-D-glucosamine + 24 proton + 24 UDP  (cytosol)
   Genes: HMPREF9501_RS11495
   MetaNetX MNXR67461

48. anteisoheptadecanoyl-lipoteichoic acid synthesis (n=24), linked, unsubstituted, EC 2.7.8.12
   24 CDPglycerol + Diglucosyl-1,2 dianteisoheptadecanoylglycerol <=> Anteisoheptadecanoyllipoteichoic acid (n=24), linked, unsubstituted + 24 CMP + 24 proton  (cytosol)
   Genes: HMPREF9501_RS16220
   MetaNetX MNXR28750

49. Anteisoheptadecanoyl-lipoteichoic acid synthesis n=24 linked glucose substituted
   Anteisoheptadecanoyllipoteichoic acid (n=24), linked, unsubstituted + 24 UDPglucose <=> Anteisoheptadecanoyllipoteichoic acid (n=24), linked, glucose substituted + 24 proton + 24 UDP  (cytosol)
   MetaNetX MNXR80538

50. Anteisoheptadecanoyl-lipoteichoic acid synthesis n=24 unlinked D-alanine substituted
   Anteisoheptadecanoyllipoteichoic acid (n=24), linked, unsubstituted + 24 D-alanine + 24 ATP => Anteisoheptadecanoyllipoteichoic acid (n=24), linked, D-alanine substituted + 24 AMP + 24 Water + 24 Diphosphate  (cytosol)
   Genes: HMPREF9501_RS13900
   MetaNetX MNXR28777

51. anteisoheptadecanoyl-lipoteichoic acid synthesis (n=24), linked, N-acetylglucosamine substituted, EC 2.7.8.-
   Anteisoheptadecanoyllipoteichoic acid (n=24), linked, unsubstituted + 24 UDP-N-acetyl-alpha-D-glucosamine(2-) <=> Anteisoheptadecanoyllipoteichoic acid (n=24), linked, N-acetyl-D-glucosamine + 24 proton + 24 UDP  (cytosol)
   Genes: HMPREF9501_RS11495
   MetaNetX MNXR67458

52. isotetradecanoyl-lipoteichoic acid synthesis (n=24), linked, unsubstituted, EC 2.7.8.12
   24 CDPglycerol + Diglucosyl-1,2 diisotetradecanoylglycerol <=> 24 CMP + 24 proton + Isotetradecanoyllipoteichoic acid (n=24), linked, unsubstituted  (cytosol)
   Genes: HMPREF9501_RS16220
   MetaNetX MNXR28751

53. Isotetradecanoyl-lipoteichoic acid synthesis n=24 unlinked D-alanine substituted
   24 D-alanine + 24 ATP + Isotetradecanoyllipoteichoic acid (n=24), linked, unsubstituted => 24 AMP + 24 Water + Isotetradecanoyllipoteichoic acid (n=24), linked, D-alanine substituted + 24 Diphosphate  (cytosol)
   Genes: HMPREF9501_RS13900
   MetaNetX MNXR28778

54. isotetradecanoyl-lipoteichoic acid synthesis (n=24), linked, N-acetylglucosamine substituted, EC 2.7.8.-
   Isotetradecanoyllipoteichoic acid (n=24), linked, unsubstituted + 24 UDP-N-acetyl-alpha-D-glucosamine(2-) <=> 24 proton + Isotetradecanoyllipoteichoic acid (n=24), linked, N-acetyl-D-glucosamine + 24 UDP  (cytosol)
   Genes: HMPREF9501_RS11495
   MetaNetX MNXR67459

55. isopentadecanoyl-lipoteichoic acid synthesis (n=24), linked, unsubstituted, EC 2.7.8.12
   24 CDPglycerol + Diglucosyl-1,2 diisopentadecanoylglycerol <=> 24 CMP + 24 proton + Isopentadecanoyllipoteichoic acid (n=24), linked, unsubstituted  (cytosol)
   Genes: HMPREF9501_RS16220
   MetaNetX MNXR28752

56. Isopentadecanoyl-lipoteichoic acid synthesis n=24 unlinked D-alanine substituted
   24 D-alanine + 24 ATP + Isopentadecanoyllipoteichoic acid (n=24), linked, unsubstituted => 24 AMP + 24 Water + Isopentadecanoyllipoteichoic acid (n=24), linked, D-alanine substituted + 24 Diphosphate  (cytosol)
   Genes: HMPREF9501_RS13900
   MetaNetX MNXR28779

57. isopentadecanoyl-lipoteichoic acid synthesis (n=24), linked, N-acetylglucosamine substituted, EC 2.7.8.-
   Isopentadecanoyllipoteichoic acid (n=24), linked, unsubstituted + 24 UDP-N-acetyl-alpha-D-glucosamine(2-) <=> 24 proton + Isopentadecanoyllipoteichoic acid (n=24), linked, N-acetyl-D-glucosamine + 24 UDP  (cytosol)
   Genes: HMPREF9501_RS11495
   MetaNetX MNXR67460

58. isohexadecanoyl-lipoteichoic acid synthesis (n=24), linked, unsubstituted, EC 2.7.8.12
   24 CDPglycerol + Diglucosyl-1,2 diisohexadecanoylglycerol <=> 24 CMP + 24 proton + Isohexadecanoyllipoteichoic acid (n=24), linked, unsubstituted  (cytosol)
   Genes: HMPREF9501_RS16220
   MetaNetX MNXR28754

59. Isohexadecanoyl-lipoteichoic acid synthesis n=24 unlinked D-alanine substituted
   24 D-alanine + 24 ATP + Isohexadecanoyllipoteichoic acid (n=24), linked, unsubstituted => 24 AMP + 24 Water + Isohexadecanoyllipoteichoic acid (n=24), linked, D-alanine substituted + 24 Diphosphate  (cytosol)
   Genes: HMPREF9501_RS13900
   MetaNetX MNXR28781

60. isohexadecanoyl-lipoteichoic acid synthesis (n=24), linked, N-acetylglucosamine substituted, EC 2.7.8.-
   Isohexadecanoyllipoteichoic acid (n=24), linked, unsubstituted + 24 UDP-N-acetyl-alpha-D-glucosamine(2-) <=> 24 proton + Isohexadecanoyllipoteichoic acid (n=24), linked, N-acetyl-D-glucosamine + 24 UDP  (cytosol)
   Genes: HMPREF9501_RS11495
   MetaNetX MNXR67462

61. UDP-N-acetylenolpyruvoylglucosamine reductase, EC 1.1.1.158
   proton + Nicotinamide adenine dinucleotide phosphate - reduced + UDP-N-acetyl-3-O-(1-carboxyvinyl)-D-glucosamine => Nicotinamide adenine dinucleotide phosphate + UDP-N-acetylmuramate  (cytosol)
   Genes: HMPREF9501_RS13840 or WP_002356404.1
   MetaNetX MNXR55988

62. UDP-N-acetylmuramoyl-L-alanine synthetase, EC 6.3.2.8
   L-alanine + ATP + UDP-N-acetylmuramate => ADP + proton + hydrogenphosphate + UDP-N-acetylmuramoyl-L-alanine  (cytosol)
   Genes: HMPREF9501_RS06290
   MetaNetX MNXR55986

63. UDP-N-acetylmuramoyl-L-alanyl-D-glutamate synthetase, EC 6.3.2.9
   ATP + D-Glutamate + UDP-N-acetylmuramoyl-L-alanine => ADP + proton + hydrogenphosphate + UDP-N-acetylmuramoyl-L-alanyl-D-glutamate  (cytosol)
   Genes: WP_002358885.1 or HMPREF9501_RS18270
   MetaNetX MNXR5205

64. UDP-N-acetylmuramoyl-L-alanyl-D-glutamate:L-lysine ligase
   ATP + L-lysine + UDP-N-acetylmuramoyl-L-alanyl-D-glutamate <=> ADP + proton + hydrogenphosphate + UDP-N-acetylmuramoyl-L-alanyl-alpha-D-glutamyl-L-lysine  (cytosol)
   Genes: HMPREF9501_RS08245 or WP_002385677.1

65. UDP-N-acetylmuramoyl-L-alanyl-D-glutamyl-meso-2,6-diaminopimelate synthetase, EC 6.3.2.13
   meso-2,6-Diaminoheptanedioate + ATP + UDP-N-acetylmuramoyl-L-alanyl-D-glutamate => ADP + proton + hydrogenphosphate + UDP-N-acetylmuramoyl-L-alanyl-D-gamma-glutamyl-meso-2,6-diaminopimelate  (cytosol)
   Genes: WP_002355117.1
   MetaNetX MNXR5186

66. UDP-N-acetylmuramoyl-L-alanyl-D-glutamyl-meso-2,6-diaminopimeloyl-D-alanyl-D-alanine synthetase, EC 6.3.2.15
   D-Alanyl-D-alanine + ATP + UDP-N-acetylmuramoyl-L-alanyl-D-gamma-glutamyl-meso-2,6-diaminopimelate => ADP + proton + hydrogenphosphate + UDP-N-acetylmuramoyl-L-alanyl-D-glutamyl-meso-2,6-diaminopimeloyl-D-alanyl-D-alanine  (cytosol)
   Genes: WP_002355722.1
   MetaNetX MNXR5251

67. Undecaprenyl diphosphate synthase, EC 2.5.1.31
   Farnesyl diphosphate + 8 Isopentenyl diphosphate => 8 Diphosphate + Undecaprenyl diphosphate  (cytosol)
   Genes: HMPREF9501_RS10645
   MetaNetX MNXR55990

Genes: HMPREF9501_RS11495, WP_002399413.1, WP_002356916.1, WP_002364548.1, WP_002363108.1, HMPREF9501_RS17400, HMPREF9501_RS07380, HMPREF9501_RS13900, HMPREF9501_RS13910, WP_002356389.1, HMPREF9501_RS13905, HMPREF9501_RS13915, HMPREF9501_RS08245, WP_002385677.1, HMPREF9501_RS18265, WP_002355894.1, HMPREF9501_RS16220, HMPREF9501_RS05355, HMPREF9501_RS05350, WP_002363986.1, HMPREF9501_RS11215, WP_002356808.1, 749498.3.800_5_4.peg, HMPREF9501_RS16175, WP_002360243.1, HMPREF9501_RS05410, HMPREF9501_RS15110, HMPREF9501_RS17070, HMPREF9501_RS14575, HMPREF9501_RS05885, 749498.3.1459_3.peg, 749498.3.2475_3.peg, 749498.3.2654_3.peg, 749498.3.2655_3.peg, HMPREF9501_RS11520, WP_002356893.1, HMPREF9501_RS11550, HMPREF9501_RS11555, WP_002355117.1, WP_002355896.1, HMPREF9501_RS18275, WP_002358885.1, HMPREF9501_RS18270, HMPREF9501_RS06290, HMPREF9501_RS13840, WP_002356404.1, HMPREF9501_RS10870, WP_002359728.1, HMPREF9501_RS10645, WP_002355722.1

Subsystem: Cell wall biosynthesis